One subsystem of The Consensus Genome-Scale Metabolic Model of Yeast (hongzhonglu/digital_cell_course), a genome-scale metabolic model of Saccharomyces cerevisiae S288C: 42 reactions and 15 genes.

1. glycogen vacuolar 'transport' via autophagy
   glycogen [cytoplasm] => glycogen [vacuole]
   Evidence: PMID 11486014

2. L-arganine transport
   H+ [vacuole] + L-arginine [cytoplasm] => H+ [cytoplasm] + L-arginine [vacuole]
   Genes: YPQ1 or VBA2
   Evidence: PMID 15572352

3. L-aspartate transport
   H+ [vacuole] + L-asparagine [vacuole] => H+ [cytoplasm] + L-asparagine [cytoplasm]
   Genes: AVT3 or AVT4
   Evidence: PMID 11274162

4. L-aspartate transport
   H+ [vacuole] + L-aspartate [vacuole] => H+ [cytoplasm] + L-aspartate [cytoplasm]
   Genes: AVT6
   Evidence: PMID 11274162

5. L-glutamate transport
   H+ [vacuole] + L-glutamate [vacuole] => H+ [cytoplasm] + L-glutamate [cytoplasm]
   Genes: AVT6
   Evidence: PMID 11274162

6. L-glutamine transport
   H+ [vacuole] + L-glutamine [vacuole] => H+ [cytoplasm] + L-glutamine [cytoplasm]
   Genes: AVT3 or AVT4
   Evidence: PMID 11274162

7. L-histidine transport, vacuolar
   H+ [vacuole] + L-histidine [cytoplasm] => H+ [cytoplasm] + L-histidine [vacuole]
   Genes: YPQ1 or VBA2 or VBA3 or VBA1
   Evidence: PMID 15572352

8. L-isoleucine transport
   H+ [vacuole] + L-isoleucine [vacuole] => H+ [cytoplasm] + L-isoleucine [cytoplasm]
   Genes: AVT3 or AVT4
   Evidence: PMID 11274162

9. L-leucine transport, vacuoluar
   H+ [vacuole] + L-leucine [vacuole] => H+ [cytoplasm] + L-leucine [cytoplasm]
   Genes: AVT3 or AVT4
   Evidence: PMID 11274162

10. L-lysine transport
   H+ [vacuole] + L-lysine [cytoplasm] => H+ [cytoplasm] + L-lysine [vacuole]
   Genes: YPQ1 or VBA2 or VBA3 or VBA1
   Evidence: PMID 15572352

11. putrescine transport
   H+ [vacuole] + putrescine [cytoplasm] <=> H+ [cytoplasm] + putrescine [vacuole]
   Genes: TPO1 or TPO4
   Evidence: PMID 11171066

12. spermidine transport
   H+ [vacuole] + spermidine [cytoplasm] <=> H+ [cytoplasm] + spermidine [vacuole]
   Genes: TPO1 or TPO4
   Evidence: PMID 11171066

13. spermine transport
   H+ [vacuole] + spermine [cytoplasm] <=> H+ [cytoplasm] + spermine [vacuole]
   Genes: TPO2 or TPO1 or TPO4 or TPO3
   Evidence: PMID 11171066

14. glucose transport, vacuolar
   D-glucose [cytoplasm] <=> D-glucose [vacuole]
   Genes: VVS1

15. H+ diffusion
   H+ [cytoplasm] <=> H+ [vacuole]

16. trehalose vacuolar transport
   trehalose [cytoplasm] <=> trehalose [vacuole]

17. water diffusion
   H2O [cytoplasm] <=> H2O [vacuole]

18. Vacuolar cation-chloride cotransporter 1 (Vacuolar homolog of CCC family protein 1), EC 3.6.3.7
   sodium [vacuole] + potassium [vacuole] + chloride [vacuole] <=> potassium [cytoplasm] + sodium [cytoplasm] + chloride [cytoplasm]
   Genes: VHC1
   Note: added after new annotation (PR #142)

19. Probable metabolite transport protein YBR241C
   D-fructose [cytoplasm] <=> D-fructose [vacuole]
   Genes: VVS1
   Note: added after new annotation (PR #142)

20. Probable metabolite transport protein YBR241C
   D-galactose [cytoplasm] <=> D-galactose [vacuole]
   Genes: VVS1
   Note: added after new annotation (PR #142)

21. Calcium-transporting ATPase 2 (EC 3.6.3.8) (Vacuolar Ca(2+)-ATPase)
   H2O [vacuole] + Ca(2+) [cytoplasm] + ATP [vacuole] => H+ [vacuole] + phosphate [vacuole] + Ca(2+) [vacuole] + ADP [vacuole]
   Genes: PMC1
   Note: added after new annotation (PR #142)

22. L-alanyl-L-glutamate transport in via proton symport
   H+ [cytoplasm] + Ala-Glu [cytoplasm] <=> H+ [vacuole] + Ala-Glu [vacuole]
   Note: added after the Biolog update (PR #149); rhea:35131;Ala-Glu_N Source

23. Ala-Thr transport via proton symport
   H+ [cytoplasm] + Ala-Thr [cytoplasm] <=> H+ [vacuole] + Ala-Thr [vacuole]
   Note: added after the Biolog update (PR #149); Ala-Thr_N Source

24. Gly-Met transport via proton symport
   H+ [cytoplasm] + Gly-Met [cytoplasm] <=> H+ [vacuole] + Gly-Met [vacuole]
   Note: added after the Biolog update (PR #149); seed:rxn12552;Gly-Met_N Source

25. Gly-Gln transport via proton symport
   H+ [cytoplasm] + Gly-Gln [cytoplasm] <=> H+ [vacuole] + Gly-Gln [vacuole]
   Note: added after the Biolog update (PR #149); seed:rxn12555;Gly-Gln_N Source

26. Ala-Gln transport via proton symport
   H+ [cytoplasm] + Ala-Gln [cytoplasm] <=> H+ [vacuole] + Ala-Gln [vacuole]
   Note: added after the Biolog update (PR #149); seed:rxn12568;Ala-Gln_N Source

27. Ala-His transport via proton symport
   H+ [cytoplasm] + Ala-His [cytoplasm] <=> H+ [vacuole] + Ala-His [vacuole]
   Note: added after the Biolog update (PR #149); seed:rxn12594;Ala-His_N Source

28. ala-L-asp-L transport via proton symport
   H+ [cytoplasm] + Ala-Asp [cytoplasm] <=> H+ [vacuole] + Ala-Asp [vacuole]
   Note: added after the Biolog update (PR #149); seed:rxn12628;Ala-Asp_N Source

29. Gly-Glu transport via proton symport (cytosol to vacuole)
   H+ [cytoplasm] + Gly-Glu [cytoplasm] <=> H+ [vacuole] + Gly-Glu [vacuole]
   Note: added after the Biolog update (PR #149); Gly-Glu_N Source

30. L-methionine transport, vacuoluar
   L-methionine [cytoplasm] <=> L-methionine [vacuole]
   Note: added after the Biolog update (PR #149); L-methionine_N Source

31. L-threonine transport, vacuoluar
   L-threonine [cytoplasm] <=> L-threonine [vacuole]
   Note: added after the Biolog update (PR #149); L-threonine_N Source

32. Met-Ala transport via proton symport (cytosol to vacuole)
   H+ [cytoplasm] + Met-Ala [cytoplasm] <=> H+ [vacuole] + Met-Ala [vacuole]
   Note: added after the Biolog update (PR #149); Met-Ala_N Source

33. Ala-Leu transport via proton symport (cytosol to vacuole)
   H+ [cytoplasm] + Ala-Leu [cytoplasm] <=> H+ [vacuole] + Ala-Leu [vacuole]
   Note: added after the Biolog update (PR #149); Ala-Leu_N Source

34. L-alanylglycine transport via proton antiport
   H+ [cytoplasm] + Ala-Gly [cytoplasm] <=> H+ [vacuole] + Ala-Gly [vacuole]
   Note: added after the Biolog update (PR #149); seed:rxn12625;Ala-Gly_N Source

35. Gly-Asn transport via proton symport
   H+ [cytoplasm] + Gly-Asn [cytoplasm] <=> H+ [vacuole] + Gly-Asn [vacuole]
   Note: added after the Biolog update (PR #149); Gly-Asn_N Source

36. L-alanine transport in via proton symport
   H+ [cytoplasm] + L-alanine [cytoplasm] <=> H+ [vacuole] + L-alanine [vacuole]
   Note: added after the Biolog update (PR #149); rhea:29443;L-alanine_N Source

37. Glycine transport (vacuole)
   H+ [cytoplasm] + L-glycine [cytoplasm] <=> H+ [vacuole] + L-glycine [vacuole]
   Note: added after the Biolog update (PR #149); rhea:28899;L-glycine_N Source

38. ATP transport, EC 2.7.4.6
   ATP [cytoplasm] + ADP [vacuole] <=> ADP [cytoplasm] + ATP [vacuole]
   Note: added after Gapfilling (PR #185); rhea:34999; unknown transporter

39. D-mannose 6-phosphate transport
   D-mannose 6-phosphate [cytoplasm] <=> D-mannose 6-phosphate [vacuole]
   Note: added after Gapfilling (PR #185); seed:rxn08880; unknown transporter

40. polyphosphate transport, v-c
   H+ [vacuole] + polyphosphate [vacuole] <=> H+ [cytoplasm] + polyphosphate [cytoplasm]
   Note: Volatile esters and polyphosphate curation (PR #337)

41. L-tyrosine transport
   H+ [vacuole] + L-tyrosine [cytoplasm] => H+ [cytoplasm] + L-tyrosine [vacuole]
   Genes: VBA2 or AVT1
   Evidence: PMID 15572352

42. L-tyrosine transport
   H+ [vacuole] + L-tyrosine [vacuole] => H+ [cytoplasm] + L-tyrosine [cytoplasm]
   Genes: AVT3 or AVT4
   Evidence: PMID 11274162

Genes: YPQ1, VBA2, AVT3, AVT4, AVT6, VBA3, VBA1, AVT1, TPO1, TPO4, TPO2, TPO3, VVS1, VHC1, PMC1

Subsystem: Transport [c, v]